Sphingolipid metabolism in an organism or community that the file does not name
Subsystem of target_model_Cluster04_nrps (kaist-sbml/gem), a genome-scale metabolic model of an organism or community that the file does not name. It holds 6 reactions and 10 genes.

reaction | equation | compartment | EC | gene rule | PMID
R06521: 3-sn-phosphatidate phosphohydrolase | H2O + sphingosine 1-phosphate <-> Phosphate + sphingosine(1+) | cytoplasm | - | SAP1_RS09945 or SAP1_RS38560 | -
R04018: Acylneuraminyl hydrolase | H2O + GM4 <-> H+ + Galactosylceramide + N-acetylneuraminate | cytoplasm | - | SAP1_RS29010 or SAP1_RS09750 or SAP1_RS30660 | -
R04019: Digalactosylceramide galactohydrolase | Galactosylceramide + D-Galactose <-> H2O + digalactosylceramide | cytoplasm | - | SAP1_RS07870 or SAP1_RS08725 or SAP1_RS05935 or SAP1_RS37435 | -
R06520: 3-sn-phosphatidate phosphohydrolase | (2S,3R)-2-azaniumyl-3-hydroxyoctadecyl phosphate + H2O <-> sphinganine + Phosphate | cytoplasm | - | SAP1_RS09945 or SAP1_RS38560 | -
R06522: 3-sn-phosphatidate phosphohydrolase | H2O + N-acylsphingosine 1-phosphate <-> Phosphate + N-Acylsphingosine | cytoplasm | - | SAP1_RS09945 or SAP1_RS38560 | -
R03355: beta-D-Galactosyl-1,4-beta-D-glucosylceramide galactohydrolase | beta-D-Galactosyl-(1->4)-beta-D-glucosyl-(1<->1)-ceramide + H2O <-> D-Galactose + beta-D-Glucosyl-(1<->1)-ceramide | cytoplasm | - | SAP1_RS05390 | -

Genes: SAP1_RS09945, SAP1_RS38560, SAP1_RS07870, SAP1_RS08725, SAP1_RS05935, SAP1_RS37435, SAP1_RS29010, SAP1_RS09750, SAP1_RS30660, SAP1_RS05390